Path2Models BMID000000141756: beta-Alanine metabolism
Organism: Corynebacterium diphtheriae (strain HC04)
2 reactions and 7 genes.
The model assigns no subsystems; reactions are grouped by the KEGG pathway of their KEGG reaction, so a group may be only a fragment of its pathway. Arrows are two-way because the pipeline did not curate directions.

reaction | equation | compartment | EC | gene rule | PMID
3-Hydroxypropionyl-CoA hydro-lyase | H2O + acryloyl-CoA(4-) ⇌ 3-hydroxypropanoyl-CoA(4-) | intracellular | 4.2.1.116, 4.2.1.17 | CDHC04_0717 | -
(R)-Pantoate:beta-alanine ligase (AMP-forming) | H(+) + diphosphate(3-) + AMP + (R)-pantothenate ⇌ beta-alanine zwitterion + ATP + (R)-pantoate | intracellular | 6.3.2.1 | CDHC04_1866 or CDHC04_1906 or CDHC04_2256 or MetaCyc_GHZI_1923_MONOMER or MetaCyc_GHZI_1963_MONOMER or MetaCyc_GHZI_2320_MONOMER | -

Genes: CDHC04_0717, CDHC04_1866, CDHC04_1906, CDHC04_2256, MetaCyc_GHZI_1923_MONOMER, MetaCyc_GHZI_1963_MONOMER, MetaCyc_GHZI_2320_MONOMER